Organism: Bos taurus
Category: Metabolic

## Summary
A triglyceride (TG, triacylglycerol, TAG, or triacylglyceride) is an ester derived from glycerol and three fatty acids. Triglycerides are the main constituents of body fat in humans and other animals, as well as vegetable fat. They are also present in the blood to enable the bidirectional transference of adipose fat and blood glucose from the liver, and are a major component of human skin oils (Wikipedia). De novo biosynthesis of triglycerides is also known as the phosphatidic acid pathway, and it is mainly associated with the liver and adipose tissue. All membrane-localized enzymes are coloured dark green in the image. First, dihydroxyacetone phosphate (or glycerone phosphate) from glycolysis is used by the cytosolic enzyme glycerol-3-phosphate dehydrogenase [NAD(+)] to synthesize sn-glycerol 3-phosphate. Second, the mitochondrial outer membrane enzyme glycerol-3-phosphate acyltransferase esterifies an acyl-group to the sn-1 position of sn-glycerol 3-phosphate to form 1-acyl-sn-glycerol 3-phosphate (lysophosphatidic acid or LPA). The next three steps are localized to the endoplasmic reticulum membrane. The enzyme 1-acyl-sn-glycerol-3-phosphate acyltransferase converts LPA into phosphatidic acid (1,2-diacyl-sn-glycerol 3-phosphate) by esterifying an acyl-group to the sn-2 position of the glycerol backbone. Next, magnesium-dependent phosphatidate phosphatase catalyzes the conversion of phosphatidic acid into diacylglycerol. Last, the enzyme diacylglycerol O-acyltransferase synthesizes triacylglycerol from diacylglycerol and a fatty acyl-CoA.

## Reactions and transport
1. NADH + Dihydroxyacetone phosphate + Hydrogen Ion => NAD + Glycerol 3-phosphate; catalysed by Glycerol-3-phosphate dehydrogenase [NAD(+)], cytoplasmic (GPD1)
2. Palmityl-CoA + Glycerol 3-phosphate => Coenzyme A + LPA(16:0/0:0); catalysed by Dihydroxyacetone phosphate acyltransferase (GNPAT)
3. Transport: LPA(16:0/0:0) [Mitochondrial Outer Membrane] => LPA(16:0/0:0) [Endoplasmic Reticulum Membrane]
4. alpha-Linolenoyl-CoA + LPA(16:0/0:0) => Coenzyme A + PA(16:0/18:3(9Z,12Z,15Z)); catalysed by 1-acyl-sn-glycerol-3-phosphate acyltransferase alpha (AGPAT1)
5. Water + PA(16:0/18:3(9Z,12Z,15Z)) => DG(16:0/18:3(9Z,12Z,15Z)/0:0) + Phosphate; catalysed by Lipin 1 (LPIN1)
6. DG(16:0/18:3(9Z,12Z,15Z)/0:0) + Eicosapentaenoyl-CoA => Coenzyme A + TG(16:0/18:3(9Z,12Z,15Z)/20:5(5Z,8Z,11Z,14Z,17Z)); catalysed by Diacylglycerol O-acyltransferase 1 (DGAT1)

## Linked pathways
Glycolysis via Dihydroxyacetone phosphate

## Proteins
Glycerol-3-phosphate dehydrogenase [NAD(+)], cytoplasmic (GPD1, Q5EA88); Dihydroxyacetone phosphate acyltransferase (GNPAT, A4IF87); Lipin 1 (LPIN1, E1BPE8); Diacylglycerol O-acyltransferase 1 (DGAT1, Q8MK44); 1-acyl-sn-glycerol-3-phosphate acyltransferase alpha (AGPAT1, Q95JH2)

## Metabolites
Coenzyme A; DG(16:0/18:3(9Z,12Z,15Z)/0:0); Dihydroxyacetone phosphate; Eicosapentaenoyl-CoA; Glycerol 3-phosphate; Hydrogen Ion; LPA(16:0/0:0); NAD; NADH; PA(16:0/18:3(9Z,12Z,15Z)); Palmityl-CoA; Phosphate; TG(16:0/18:3(9Z,12Z,15Z)/20:5(5Z,8Z,11Z,14Z,17Z)); Water; alpha-Linolenoyl-CoA

Pathway: De Novo Triacylglycerol Biosynthesis TG(16:0/18:3(9Z,12Z,15Z)/20:5(5Z,8Z,11Z,14Z,17Z)) (SMP0074041, PW075057)